Butanoate metabolism - Geobacter sp. FeAm09
KEGG pathway gef00650
Organism: Geobacter sp. FeAm09 (Prokaryotes > Bacteria > Thermodesulfobacteriota > Geobacter)
Derived from the reference map by orthology, which does not show that the pathway is active here.
Class: Metabolism > Carbohydrate metabolism

[Reactions]
- Succinate semialdehyde => Succinate. Succinate semialdehyde + NAD+ + H2O <=> Succinate + NADH + H+ (R00713, EC 1.2.1.16). Catalysed by succinate-semialdehyde dehydrogenase / glutarate-semialdehyde dehydrogenase: gabD (FO488_12025).
- Succinate semialdehyde => Succinate. Succinate semialdehyde + NADP+ + H2O <=> Succinate + NADPH + H+ (R00714, EC 1.2.1.16, 1.2.1.79). Catalysed by succinate-semialdehyde dehydrogenase / glutarate-semialdehyde dehydrogenase: gabD.
- Succinate <=> Fumarate. Quinone + Succinate <=> Hydroquinone + Fumarate (R02164, EC 1.3.5.1). Catalysed by succinate dehydrogenase flavoprotein subunit: FO488_09880; succinate dehydrogenase iron-sulfur subunit: FO488_09875; succinate dehydrogenase cytochrome b subunit: FO488_09885.
- Fumarate <=> Succinate. Succinate + 2 Ferricytochrome c <=> Fumarate + 2 Ferrocytochrome c (R13137, EC 1.3.2.4). Catalysed by fumarate reductase (cytochrome): FO488_03675.
- (R)-Malate <=> Pyruvate. (R)-Malate + NAD+ <=> Pyruvate + CO2 + NADH + H+ (R00215, EC 1.1.1.83). Catalysed by tartrate dehydrogenase/decarboxylase / D-malate dehydrogenase: FO488_14955.
- Pyruvate => (S)-2-Acetolactate. (S)-2-Acetolactate + CO2 <=> 2 Pyruvate (R00226, EC 2.2.1.6). Catalysed by acetolactate synthase I/III small subunit: ilvN (FO488_07930).
- Pyruvate => Acetyl-CoA. 2 Reduced ferredoxin + Acetyl-CoA + CO2 + 2 H+ <=> 2 Oxidized ferredoxin + Pyruvate + CoA (R01196, EC 1.2.7.11). Catalysed by 2-oxoglutarate/2-oxoacid ferredoxin oxidoreductase subunit alpha: FO488_10135, vorB (FO488_10855); 2-oxoglutarate/2-oxoacid ferredoxin oxidoreductase subunit beta: FO488_10130, FO488_10860.
- Crotonoyl-CoA <=> (S)-3-Hydroxybutanoyl-CoA. (S)-3-Hydroxybutanoyl-CoA <=> Crotonoyl-CoA + H2O (R03026, EC 4.2.1.150). Catalysed by short-chain-enoyl-CoA hydratase: FO488_15255.
